# Fructose and mannose metabolism - Escherichia coli O83:H1 NRG 857C (AIEC)
KEGG pathway eln00051
Organism: Escherichia coli O83:H1 NRG 857C (AIEC) (Prokaryotes > Bacteria > Enterobacteria > Escherichia)
Genes are placed on KEGG's reference pathway by orthology. The organism may not use every step.
Class: Metabolism > Carbohydrate metabolism

GDP-Man biosynthesis, Fru-6P => GDP-Man (module M01000, complete in this genome)
Step 1: D-Fructose 6-phosphate <=> D-Mannose 6-phosphate. D-Mannose 6-phosphate <=> D-Fructose 6-phosphate (R00772, EC 5.3.1.8). Catalysed by mannose-6-phosphate isomerase: NRG857_08080.
Step 2: D-Mannose 6-phosphate <=> D-Mannose 1-phosphate (R01818, EC 5.4.2.8). Catalysed by phosphomannomutase: NRG857_10415.
Step 3: D-Mannose 1-phosphate => GDP-mannose. GTP + D-Mannose 1-phosphate <=> Diphosphate + GDP-mannose (R00885, EC 2.7.7.13). Catalysed by mannose-1-phosphate guanylyltransferase: NRG857_10420.

GDP-L-Fuc biosynthesis, GDP-Man => GDP-L-Fuc (module M01016, complete in this genome)
Step 1: GDP-mannose => GDP-4-dehydro-6-deoxy-D-mannose. GDP-mannose <=> GDP-4-dehydro-6-deoxy-D-mannose + H2O (R00888, EC 4.2.1.47). Catalysed by GDPmannose 4,6-dehydratase: NRG857_10440.
Step 2: GDP-4-dehydro-6-deoxy-D-mannose => GDP-L-fucose. GDP-L-fucose + NADP+ <=> GDP-4-dehydro-6-deoxy-D-mannose + NADPH + H+ (R05692, EC 1.1.1.271). Catalysed by GDP-L-fucose synthase: NRG857_10435.

Further reactions
* D-Fructose => D-Fructose 6-phosphate. ATP + D-Fructose <=> ADP + D-Fructose 6-phosphate (R00760, EC 2.7.1.4). Catalysed by fructokinase: NRG857_01850, NRG857_18180.
* D-Fructose 6-phosphate => D-Fructose 1,6-bisphosphate. ATP + D-Fructose 6-phosphate <=> ADP + D-Fructose 1,6-bisphosphate (R00756, EC 2.7.1.11). Catalysed by 6-phosphofructokinase 1: NRG857_19550; 6-phosphofructokinase 2: NRG857_08635.
* D-Fructose 1,6-bisphosphate => D-Fructose 6-phosphate. D-Fructose 1,6-bisphosphate + H2O <=> D-Fructose 6-phosphate + Orthophosphate (R00762, EC 3.1.3.11). Catalysed by fructose-1,6-bisphosphatase II: glpX (NRG857_19595); fructose-1,6-bisphosphatase I: NRG857_21525.
* D-Fructose 1,6-bisphosphate <=> D-Glyceraldehyde 3-phosphate. D-Fructose 1,6-bisphosphate <=> Glycerone phosphate + D-Glyceraldehyde 3-phosphate (R01068, EC 4.1.2.13). Catalysed by fructose-bisphosphate aldolase, class II: NRG857_14340, NRG857_18185, NRG857_18190; fructose-bisphosphate aldolase, class I: NRG857_10645.
* D-Glyceraldehyde 3-phosphate <=> Glycerone phosphate (R01015, EC 5.3.1.1). Catalysed by triosephosphate isomerase (TIM): tpiA (NRG857_19565).
* D-Fructose 1-phosphate <=> Glycerone phosphate + D-Glyceraldehyde (R02568, EC 4.1.2.13). Catalysed by fructose-bisphosphate aldolase, class II: NRG857_14340, NRG857_18185, NRG857_18190; fructose-bisphosphate aldolase, class I: NRG857_10645.
* D-Fructose 1-phosphate => D-Fructose 1,6-bisphosphate. ATP + D-Fructose 1-phosphate <=> ADP + D-Fructose 1,6-bisphosphate (R13203, EC 2.7.1.56). Catalysed by 1-phosphofructokinase: fruK (NRG857_11005).
* D-Fructose => D-Fructose 1-phosphate. Protein N(pi)-phospho-L-histidine + D-Fructose <=> Protein histidine + D-Fructose 1-phosphate (R03232, EC 2.7.1.202). Catalysed by fructose PTS system EIIA component: NRG857_18205; fructose PTS system EIIB component: NRG857_18200; fructose PTS system EIIBC or EIIC component: NRG857_11000, NRG857_18195.
* D-Mannose => D-Mannose 6-phosphate. Protein N(pi)-phospho-L-histidine + D-Mannose <=> Protein histidine + D-Mannose 6-phosphate (R02630, EC 2.7.1.191). Catalysed by mannose PTS system EIIAB component: NRG857_09085; mannose PTS system EIIC component: NRG857_09090; mannose PTS system EIID component: NRG857_09095.
* 2-(alpha-D-Mannosyl)-3-phosphoglycerate => 2-O-(alpha-D-Mannosyl)-D-glycerate. 2-(alpha-D-Mannosyl)-3-phosphoglycerate + H2O <=> 2-O-(alpha-D-Mannosyl)-D-glycerate + Orthophosphate (R05790, EC 3.1.3.70). Catalysed by mannosyl-3-phosphoglycerate phosphatase: NRG857_09765.
* L-Rhamnose <=> L-Rhamnulose (R02437, EC 5.3.1.14). Catalysed by L-rhamnose isomerase: NRG857_19480.
* L-Rhamnulose => L-Rhamnulose 1-phosphate. ATP + L-Rhamnulose <=> ADP + L-Rhamnulose 1-phosphate (R03014, EC 2.7.1.5). Catalysed by rhamnulokinase: rhaB (NRG857_19485).
* L-Rhamnulose 1-phosphate => (S)-Lactaldehyde + Glycerone phosphate. L-Rhamnulose 1-phosphate <=> Glycerone phosphate + (S)-Lactaldehyde (R02263, EC 4.1.2.19). Catalysed by rhamnulose-1-phosphate aldolase: NRG857_19475.
* L-Rhamnonate => 2-Dehydro-3-deoxy-L-rhamnonate. L-Rhamnonate <=> 2-Dehydro-3-deoxy-L-rhamnonate + H2O (R03774, EC 4.2.1.90). Catalysed by L-rhamnonate dehydratase: NRG857_11395.
* 2-Dehydro-3-deoxy-L-rhamnonate => (S)-Lactaldehyde. 2-Dehydro-3-deoxy-L-rhamnonate <=> (S)-Lactaldehyde + Pyruvate (R02261, EC 4.1.2.53). Catalysed by 2-dehydro-3-deoxy-L-rhamnonate aldolase: NRG857_11385.
* D-Sorbitol <=> D-Fructose. D-Sorbitol + NAD+ <=> D-Fructose + NADH + H+ (R00875, EC 1.1.1.14). Catalysed by L-iditol 2-dehydrogenase: NRG857_08885.
* alpha-D-Glucose <=> D-Fructose (R00878, EC 5.3.1.5). Catalysed by xylose isomerase: NRG857_17750.
* D-Sorbitol => Sorbitol 6-phosphate. Protein N(pi)-phospho-L-histidine + D-Sorbitol <=> Protein histidine + Sorbitol 6-phosphate (R05820, EC 2.7.1.198). Catalysed by glucitol/sorbitol PTS system EIIA component: NRG857_13230; glucitol/sorbitol PTS system EIIB component: NRG857_13225; glucitol/sorbitol PTS system EIIC component: NRG857_13220.
* Sorbitol 6-phosphate <=> Sorbose 1-phosphate. Sorbitol 6-phosphate + NADP+ <=> Sorbose 1-phosphate + NADPH + H+ (R03234, EC 1.1.1.-). Catalysed by L-sorbose 1-phosphate reductase: NRG857_14400, NRG857_20060.
* Sorbitol 6-phosphate <=> D-Fructose 6-phosphate. Sorbitol 6-phosphate + NAD+ <=> D-Fructose 6-phosphate + NADH + H+ (R07133, EC 1.1.1.140). Catalysed by sorbitol-6-phosphate 2-dehydrogenase: NRG857_13235, NRG857_20085.
* L-Fucose <=> L-Fuculose (R03163, EC 5.3.1.25, 5.3.1.3). Catalysed by L-fucose/D-arabinose isomerase: fucI (NRG857_13725).
* L-Fuculose => L-Fuculose 1-phosphate. ATP + L-Fuculose <=> ADP + L-Fuculose 1-phosphate (R03241, EC 2.7.1.51). Catalysed by L-fuculokinase: NRG857_13730.
* L-Fuculose 1-phosphate => (S)-Lactaldehyde + Glycerone phosphate. L-Fuculose 1-phosphate <=> Glycerone phosphate + (S)-Lactaldehyde (R02262, EC 4.1.2.17). Catalysed by L-fuculose-phosphate aldolase: NRG857_13715.
* D-Allose => D-Allose 6-phosphate. ATP + D-Allose <=> ADP + D-Allose 6-phosphate (R03576, EC 2.7.1.55). Catalysed by allose kinase: NRG857_20490.
* D-Allose 6-phosphate <=> D-Allulose 6-phosphate (R09030, EC 5.3.1.6). Catalysed by ribose 5-phosphate isomerase B: NRG857_10090, NRG857_20520.
* D-Allulose 6-phosphate <=> D-Fructose 6-phosphate (R09031, EC 5.1.3.-). Catalysed by D-allulose-6-phosphate 3-epimerase: NRG857_20495.
* L-Sorbose => Sorbose 1-phosphate. Protein N(pi)-phospho-L-histidine + L-Sorbose <=> Protein histidine + Sorbose 1-phosphate (R04076, EC 2.7.1.206). Catalysed by sorbose PTS system EIIA component: NRG857_20080; sorbose PTS system EIIB component: NRG857_20075; sorbose PTS system EIIC component: NRG857_20070; sorbose PTS system EIID component: NRG857_20065.
* alpha-L-Fucopyranose <=> beta-L-Fucopyranose (R10764, EC 5.1.3.29). Catalysed by L-fucose mutarotase: NRG857_13735.
* D-Mannitol 1-phosphate <=> D-Fructose 6-phosphate. D-Mannitol 1-phosphate + NAD+ <=> D-Fructose 6-phosphate + NADH + H+ (R00758, EC 1.1.1.17). Catalysed by mannitol-1-phosphate 5-dehydrogenase: NRG857_17895.
* D-Mannitol 1-phosphate <=> Mannitol. D-Mannitol 1-phosphate + H2O <=> Mannitol + Orthophosphate (R02167, EC 3.1.3.22). Catalysed by mannitol-1-/sugar-/sorbitol-6-phosphatase: NRG857_11610; mannitol-1-/sugar-/sorbitol-6-/2-deoxyglucose-6-phosphatase: NRG857_08655.
* Mannitol => D-Mannitol 1-phosphate. Protein N(pi)-phospho-L-histidine + Mannitol <=> Protein histidine + D-Mannitol 1-phosphate (R02704, EC 2.7.1.197). Catalysed by mannitol PTS system EIIA component: cmtB (NRG857_14410); mannitol PTS system EIICBA or EIICB component: NRG857_14405, NRG857_17890.

Modules complete in this genome
* GDP-L-Fuc biosynthesis, GDP-Man => GDP-L-Fuc (M01016)
* GDP-Man biosynthesis, Fru-6P => GDP-Man (M01000)
